MetaDraft reactions bigg2v1-psd in Pseudomonas putida KT2440 (part 2 of 4)
Subsystem of MD1_refined (SystemsBioinformatics/pub-data), a genome-scale metabolic model of Pseudomonas putida KT2440. It holds 777 reactions and 729 genes.

reaction | equation | compartment | EC | gene rule | PMID
UGMDDS: UDP-N-acetylmuramoyl-L-alanyl-D-glutamyl-meso-2,6-diaminopimeloyl-D-alanyl-D-alanine synthetase | D-Alanyl-D-alanine + ATP + UDP-N-acetylmuramoyl-L-alanyl-D-gamma-glutamyl-meso-2,6-diaminopimelate => ADP + H+ + Phosphate + UDP-N-acetylmuramoyl-L-alanyl-D-glutamyl-meso-2,6-diaminopimeloyl-D-alanyl-D-alanine | cytosol | 6.3.2.10 | PP_1333 | -
PAPPT3: Phospho-N-acetylmuramoyl-pentapeptide-transferase (meso-2,6-diaminopimelate) | Undecaprenyl phosphate + UDP-N-acetylmuramoyl-L-alanyl-D-glutamyl-meso-2,6-diaminopimeloyl-D-alanyl-D-alanine => Undecaprenyl-diphospho-N-acetylmuramoyl-L-alanyl-D-glutamyl-meso-2,6-diaminopimeloyl-D-alanyl-D-alanine + UMP | cytosol | 2.7.8.13 | PP_1334 | -
UAGPT3: UDP-N-acetylglucosamine-N-acetylmuramyl-(pentapeptide)pyrophosphoryl-undecaprenol N-acetylglucosamine transferase | UDP-N-acetyl-D-glucosamine + Undecaprenyl-diphospho-N-acetylmuramoyl-L-alanyl-D-glutamyl-meso-2,6-diaminopimeloyl-D-alanyl-D-alanine => H+ + Undecaprenyl-diphospho-N-acetylmuramoyl-(N-acetylglucosamine)-L-ala-D-glu-meso-2,6-diaminopimeloyl-D-ala-D-ala + UDP | cytosol | 2.4.1.227 | PP_1337 | -
NTD2: 5'-nucleotidase (UMP) | H2O + UMP => Phosphate + Uridine | cytosol | 3.1.3.5 | PP_1620 | -
UMPK: UMP kinase | ATP + UMP <=> ADP + UDP | cytosol | 2.7.4.14, 2.7.4.22, 2.7.4.4 | PP_1593 or PP_1771 | -
ALAR: Alanine racemase | L-Alanine <=> D-Alanine | cytosol | 5.1.1.1 | PP_5269 | -
DAAD: D-Amino acid dehydrogenase | D-Alanine + FAD + H2O => FADH2 + Ammonium + Pyruvate | cytosol | 1.4.99.1 | PP_5270 or PP_4434 | -
ACHBS: 2-aceto-2-hydroxybutanoate synthase | 2-Oxobutanoate + H+ + Pyruvate => (S)-2-Aceto-2-hydroxybutanoate + CO2 | cytosol | 2.2.1.6 | PP_4679 and PP_4680 | -
KARA2: Ketol-acid reductoisomerase (2-Acetolactate) | (S)-2-Aceto-2-hydroxybutanoate + H+ + NADPH <=> (R)-2,3-Dihydroxy-3-methylpentanoate + NADP+ | cytosol | 1.1.1.86 | PP_4678 | -
DHAD2: Dihydroxy-acid dehydratase (2,3-dihydroxy-3-methylpentanoate) | (R)-2,3-Dihydroxy-3-methylpentanoate => (S)-3-Methyl-2-oxopentanoate + H2O | cytosol | 4.2.1.9 | PP_5128 | -
ILETA: Isoleucine transaminase | 2-Oxoglutarate + L-Isoleucine <=> (S)-3-Methyl-2-oxopentanoate + L-Glutamate | cytosol | 2.6.1.42 | PP_3511 | -
OIVD3: 2-oxoisovalerate dehydrogenase (acylating; 3-methyl-2-oxopentanoate) | (S)-3-Methyl-2-oxopentanoate + CoA + NAD+ => 2-Methylbutanoyl-CoA + CO2 + NADH | cytosol | 1.2.1.-, 1.2.1.25 | PP_4401 and PP_4402 and PP_4403 and PP_4404 | -
GLUR: Glutamate racemase | D-Glutamate <=> L-Glutamate | cytosol | 5.1.1.3 | PP_0736 | -
GLUTRS: Glutamyl-tRNA synthetase | ATP + L-Glutamate + TRNA (Glu) => AMP + L-Glutamyl-tRNA(Glu) + Diphosphate | cytosol | 6.1.1.-, 6.1.1.17, 6.1.1.24 | PP_1977 | -
GLUTRR: Glutamyl-tRNA reductase | L-Glutamyl-tRNA(Glu) + H+ + NADPH => L-Glutamate 1-semialdehyde + NADP+ + TRNA (Glu) | cytosol | 1.2.1.70 | PP_0732 | -
G1SAT: Glutamate-1-semialdehyde aminotransferase | L-Glutamate 1-semialdehyde => 5-Amino-4-oxopentanoate | cytosol | 5.4.3.8 | PP_4784 | -
PPBNGS: Porphobilinogen synthase | 2 5-Amino-4-oxopentanoate => 2 H2O + H+ + Porphobilinogen | cytosol | 4.2.1.24 | PP_3322 or PP_2913 | -
HMBS: Hydroxymethylbilane synthase | H2O + 4 Porphobilinogen => Hydroxymethylbilane + 4 Ammonium | cytosol | 2.5.1.61, 4.3.1.8 | PP_0186 | -
UPP3S: Uroporphyrinogen-III synthase | Hydroxymethylbilane => H2O + Uroporphyrinogen III | cytosol | 4.2.1.75 | PP_0187 | -
UPP3MT: Uroporphyrinogen methyltransferase | 2 S-Adenosyl-L-methionine + Uroporphyrinogen III => 2 S-Adenosyl-L-homocysteine + Dihydrosirohydrochlorin + H+ | cytosol | 2.1.1.107 | PP_2090 or PP_3999 | -
DNAMTn2r: DNA (cytosine-5-)-methyltransferase | S-Adenosyl-L-methionine + DNA <=> S-Adenosyl-L-homocysteine + DNA 5-methylcytosine + H+ | cytosol | 2.1.1.37 | PP_3989 | -
PC20M: Precorrin-2 C20-methyltransferase | S-Adenosyl-L-methionine + Dihydrosirohydrochlorin => S-Adenosyl-L-homocysteine + H+ + Precorrin 3 A | cytosol | 2.1.1.130 | PP_4827 | -
R05217: Precorrin 3A + Oxygen <=> Precorrin 3B | H+ + 0.5 O2 + Precorrin 3 A => Precorrin 3B | cytosol | - | PP_4829 | -
PC17M: Precorrin-3B C17-methyltransferase | S-Adenosyl-L-methionine + Precorrin 3B => S-Adenosyl-L-homocysteine + 3 H+ + Precorrin 4 | cytosol | 2.1.1.131 | PP_4826 | -
PC11M: Precorrin-4 C11-methyltransferase | S-Adenosyl-L-methionine + Precorrin 4 => S-Adenosyl-L-homocysteine + H+ + Precorrin 5 | cytosol | 2.1.1.133 | PP_3410 | -
R05219: Precorrin 5 <=> Precorrin 6X | S-Adenosyl-L-methionine + H2O + Precorrin 5 => Acetate + S-Adenosyl-L-homocysteine + H+ + Precorrin 6A | cytosol | 2.1.1.152 | PP_3763 | -
AHSERL2: O acetylhomoserine  thiol  lyase | O Acetyl L homoserine + Hydrogen sulfide <=> Acetate + H+ + L-Homocysteine | cytosol | 2.5.1.49 | PP_2528 | -
ALDD2x_copy2: Aldehyde dehydrogenase (acetaldehyde, NAD) | Acetaldehyde + H2O + NAD+ <=> Acetate + 2 H+ + NADH | cytosol | 1.2.1.3, 1.2.1.5 | PP_0545 | -
METS: Methionine synthase | 5-Methyltetrahydrofolate + L-Homocysteine <=> H+ + L-Methionine + 5,6,7,8-Tetrahydrofolate | cytosol | 2.1.1.13 | PP_2375 | -
METAT: Methionine adenosyltransferase | ATP + H2O + L-Methionine => S-Adenosyl-L-methionine + Phosphate + Diphosphate | cytosol | 2.5.1.6 | PP_4967 | -
CFAS160E: Cyclopropane fatty acid synthase (Phosphatidylethanolamine, n-C16:0) | 2 S-Adenosyl-L-methionine + Phosphatidylethanolamine (dihexadec-9enoyl, n-C16:1) => 2 S-Adenosyl-L-homocysteine + Cyclopropane phosphatidylethanolamine (dihexadec-9,10-cyclo-anoyl, n-C16:0 cyclo) + 2 H+ | cytosol | 2.1.1.79 | PP_2734 | -
CFAS160G: Cyclopropane fatty acid synthase (Phosphatidylglycerol, n-C16:0) | 2 S-Adenosyl-L-methionine + Phosphatidylglycerol (dihexadec-9-enoyl, n-C16:1) => 2 S-Adenosyl-L-homocysteine + Cyclopropane phosphatidylglycerol (dihexadec-9,10-cyclo-anoyl, n-C16:0 cyclo) + 2 H+ | cytosol | 2.1.1.79 | PP_2734 | -
CFAS180E: Cyclopropane fatty acid synthase (Phosphatidylethanolamine, n-C18:0) | 2 S-Adenosyl-L-methionine + Phosphatidylethanolamine (dioctadec-11-enoyl, n-C18:1) => 2 S-Adenosyl-L-homocysteine + Cyclopropane phosphatidylethanolamine (dioctadec-11,12-cyclo-anoyl, n-C18:0 cyclo) + 2 H+ | cytosol | 2.1.1.79 | PP_2734 | -
CFAS180G: Cyclopropane fatty acid synthase (Phosphatidylglycerol, n-C18:0) | 2 S-Adenosyl-L-methionine + Phosphatidylglycerol (dioctadec-11-enoyl, n-C18:1) => 2 S-Adenosyl-L-homocysteine + Cyclopropane phosphatidylglycerol (dioctadec-11,12-cyclo-anoyl, n-C18:0 cyclo) + 2 H+ | cytosol | 2.1.1.79 | PP_2734 | -
CPPPGO2: Oxygen Independent coproporphyrinogen-III oxidase | 2 S-Adenosyl-L-methionine + Coproporphyrinogen III => 2 CO2 + 2 5'-Deoxyadenosine + 2 L-Methionine + Protoporphyrinogen IX | cytosol | 1.3.98.3, 1.3.99.22 | PP_4264 | -
METGL: Methionine g lyase | H2O + L-Methionine => 2-Oxobutanoate + Methanethiol + Ammonium | cytosol | 4.4.1.11 | PP_1308 | -
CYSTGL: Cystathionine g lyase | L-Cystathionine + H2O <=> 2-Oxobutanoate + L-Cysteine + Ammonium | cytosol | 4.4.1.1 | PP_0659 or PP_4594 | -
SHSL4r: O succinylhomoserine lyase  elimination   reversible | H2O + O-Succinyl-L-homoserine <=> 2-Oxobutanoate + H+ + Ammonium + Succinate | cytosol | 2.5.1.48, 4.2.99.9, 4.3.1.- | PP_0659 or PP_4594 | -
MCITL2: Methylisocitrate lyase | Methylisocitrate <=> Pyruvate + Succinate | cytosol | 4.1.3.30 | PP_2334 | -
ACLS: Acetolactate synthase | H+ + 2 Pyruvate => (S)-2-Acetolactate + CO2 | cytosol | 2.2.1.6 | PP_4679 and PP_4680 | -
KARA1: Ketol-acid reductoisomerase (2,3-dihydroxy-3-methylbutanoate) | (R)-2,3-Dihydroxy-3-methylbutanoate + NADP+ <=> (S)-2-Acetolactate + H+ + NADPH | cytosol | 1.1.1.383, 1.1.1.86 | PP_4678 | -
LDH_D: D-lactate dehydrogenase | D-Lactate + NAD+ <=> H+ + NADH + Pyruvate | cytosol | 1.1.1.28 | PP_1649 | -
PC: Pyruvate carboxylase | ATP + Bicarbonate + Pyruvate => ADP + H+ + Oxaloacetate + Phosphate | cytosol | 6.4.1.1 | PP_5347 | -
MCITS: 2-methylcitrate synthase | H2O + Oxaloacetate + Propanoyl-CoA => 2-Methylcitrate + CoA + H+ | cytosol | 2.3.3.5 | PP_2335 | -
MCITD: 2-methylcitrate dehydratase | 2-Methylcitrate => Cis-2-Methylaconitate + H2O | cytosol | 4.2.1.79 | PP_2338 | -
MICITDr: 2-methylisocitrate dehydratase | Cis-2-Methylaconitate + H2O <=> Methylisocitrate | cytosol | 4.2.1.99 | PP_2336 | -
MDH: Malate dehydrogenase | L-Malate + NAD+ <=> H+ + NADH + Oxaloacetate | cytosol | 1.1.1.299, 1.1.1.37 | PP_0654 | -
OAADC: Oxaloacetate decarboxylase | H+ + Oxaloacetate => CO2 + Pyruvate | cytosol | 1.1.1.38, 1.1.1.40, 4.1.1.-, 4.1.1.3 | PP_5346 | -
PDH: Pyruvate dehydrogenase | CoA + NAD+ + Pyruvate => Acetyl-CoA + CO2 + NADH | cytosol | 1.2.1.-, 1.2.1.51, 1.2.4.1, 1.8.1.4, 2.3.1.12 | (PP_5366 and PP_0338 and PP_0339) or (PP_0338 and PP_0339 and PP_4187) | -
G1PACT: Glucosamine-1-phosphate N-acetyltransferase | Acetyl-CoA + D-Glucosamine 1-phosphate => N-Acetyl-D-glucosamine 1-phosphate + CoA + H+ | cytosol | 2.3.1.157, 2.3.1.4 | PP_5411 | -
UAGDP: UDP-N-acetylglucosamine diphosphorylase | N-Acetyl-D-glucosamine 1-phosphate + H+ + UTP => Diphosphate + UDP-N-acetyl-D-glucosamine | cytosol | 2.7.7.23 | PP_5411 | -
UAGCVT: UDP-N-acetylglucosamine 1-carboxyvinyltransferase | Phosphoenolpyruvate + UDP-N-acetyl-D-glucosamine => Phosphate + UDP-N-acetyl-3-O-(1-carboxyvinyl)-D-glucosamine | cytosol | 2.5.1.7 | PP_0964 | -
UAPGR: UDP-N-acetylenolpyruvoylglucosamine reductase | H+ + NADPH + UDP-N-acetyl-3-O-(1-carboxyvinyl)-D-glucosamine => NADP+ + UDP-N-acetylmuramate | cytosol | 1.3.1.98 | PP_1904 | -
UAMAS: UDP-N-acetylmuramoyl-L-alanine synthetase | L-Alanine + ATP + UDP-N-acetylmuramate => ADP + H+ + Phosphate + UDP-N-acetylmuramoyl-L-alanine | cytosol | 6.3.2.8 | PP_1338 | -
UAMAGS: UDP-N-acetylmuramoyl-L-alanyl-D-glutamate synthetase | ATP + D-Glutamate + UDP-N-acetylmuramoyl-L-alanine => ADP + H+ + Phosphate + UDP-N-acetylmuramoyl-L-alanyl-D-glutamate | cytosol | 6.3.2.9 | PP_1335 | -
UAAGDS: UDP-N-acetylmuramoyl-L-alanyl-D-glutamyl-meso-2,6-diaminopimelate synthetase | Meso-2,6-Diaminoheptanedioate + ATP + UDP-N-acetylmuramoyl-L-alanyl-D-glutamate => ADP + H+ + Phosphate + UDP-N-acetylmuramoyl-L-alanyl-D-gamma-glutamyl-meso-2,6-diaminopimelate | cytosol | 6.3.2.13 | PP_1332 | -
HSERTA: Homoserine O trans acetylase | Acetyl-CoA + L-Homoserine <=> O Acetyl L homoserine + CoA | cytosol | 2.3.1.31 | PP_5097 and PP_5098 | -
IPPS: 2-isopropylmalate synthase | 3-Methyl-2-oxobutanoate + Acetyl-CoA + H2O => 3-Carboxy-3-hydroxy-4-methylpentanoate + CoA + H+ | cytosol | 2.3.3.13 | PP_1025 | -
IPPMIb: 2-isopropylmalate hydratase | 2-Isopropylmaleate + H2O <=> 3-Carboxy-3-hydroxy-4-methylpentanoate | cytosol | 4.2.1.33 | PP_1986 and PP_1985 | -
MALS: Malate synthase | Acetyl-CoA + Glyoxylate + H2O => CoA + H+ + L-Malate | cytosol | 2.3.3.9 | PP_0356 | -
FUM: Fumarase | Fumarate + H2O <=> L-Malate | cytosol | 4.2.1.2 | PP_0897 or PP_0944 or PP_1755 | -
MDH2: Malate dehydrogenase (ubiquinone 8 as acceptor) | L-Malate + Ubiquinone-8 => Oxaloacetate + Ubiquinol-8 | cytosol | - | PP_2925 or PP_1251 or PP_0751 | -
ME1: Malic enzyme (NAD) | L-Malate + NAD+ => CO2 + NADH + Pyruvate | cytosol | 1.1.1.38, 1.1.1.39 | PP_5085 | -
PDHa: Pyruvate dehydrogenase (lipoamide) | H+ + Lipoamide + Pyruvate => S-Acetyldihydrolipoamide + CO2 | cytosol | 1.2.4.1 | PP_0339 | -
PPS: Phosphoenolpyruvate synthase | ATP + H2O + Pyruvate => AMP + 2 H+ + Phosphoenolpyruvate + Phosphate | cytosol | 2.7.9.2 | PP_2082 | -
DDPA: 3-deoxy-D-arabino-heptulosonate 7-phosphate synthetase | D-Erythrose 4-phosphate + H2O + Phosphoenolpyruvate => 2-Dehydro-3-deoxy-D-arabino-heptonate 7-phosphate + Phosphate | cytosol | 2.5.1.54 | PP_3080 or PP_2324 | -
DHQS: 3-dehydroquinate synthase | 2-Dehydro-3-deoxy-D-arabino-heptonate 7-phosphate => 3-Dehydroquinate + Phosphate | cytosol | 4.2.3.4 | PP_5078 | -
DHQTi: 3-dehydroquinate dehydratase, irreversible | 3-Dehydroquinate <=> 3-Dehydroshikimate + H2O | cytosol | 4.2.1.10 | PP_2407 or PP_3003 or PP_0560 | -
DHSKDH: Dehydroshikimate dehydratase | 3-Dehydroshikimate => 3,4-Dihydroxybenzoate + H2O | cytosol | 4.2.1.118 | PP_2554 | -
SHK3Dr: Shikimate dehydrogenase | 3-Dehydroshikimate + H+ + NADPH <=> NADP+ + Shikimate | cytosol | 1.1.1.25, 1.1.1.282 | PP_0074 or PP_3002 | -
SHKK: Shikimate kinase | ATP + Shikimate => ADP + H+ + Shikimate 5-phosphate | cytosol | 2.7.1.71 | PP_5079 | -
PSCVT: 3-phosphoshikimate 1-carboxyvinyltransferase | Phosphoenolpyruvate + Shikimate 5-phosphate <=> 5-O-(1-Carboxyvinyl)-3-phosphoshikimate + Phosphate | cytosol | 2.5.1.19 | PP_1770 | -
CHORS: Chorismate synthase | 5-O-(1-Carboxyvinyl)-3-phosphoshikimate => Chorismate + Phosphate | cytosol | 4.2.3.5 | PP_1830 | -
ANS: Anthranilate synthase | Chorismate + L-Glutamine => Anthranilate + L-Glutamate + H+ + Pyruvate | cytosol | 4.1.3.27 | PP_0417 and PP_0420 | -
LEUTA: Leucine transaminase | 2-Oxoglutarate + L-Leucine <=> 4-Methyl-2-oxopentanoate + L-Glutamate | cytosol | 2.6.1.42, 2.6.1.6, 2.6.1.67 | PP_3511 | -
OIVD1r: 2-oxoisovalerate dehydrogenase (acylating; 4-methyl-2-oxopentaoate) | 4-Methyl-2-oxopentanoate + CoA + NAD+ <=> CO2 + Isovaleryl-CoA + NADH | cytosol | 1.2.1.-, 1.2.1.25 | PP_4401 and PP_4402 and PP_4403 and PP_4404 | -
MBCOAi: 3-Methylbutanoyl-CoA:(acceptor) 2,3-oxidoreductase | FAD + Isovaleryl-CoA => 3-Methylbut-2-enoyl-CoA + FADH2 | cytosol | 1.3.8.4, 1.3.8.7, 1.3.99.10 | PP_4064 | -
OHPBAT: O-Phospho-4-hydroxy-L-threonine:2-oxoglutarate aminotransferase | L-Glutamate + 2-Oxo-3-hydroxy-4-phosphobutanoate <=> 2-Oxoglutarate + O-Phospho-4-hydroxy-L-threonine | cytosol | 2.6.1.52 | PP_1768 | -
GLUSy: Glutamate synthase (NADPH) | 2-Oxoglutarate + L-Glutamine + H+ + NADPH => 2 L-Glutamate + NADP+ | cytosol | 1.4.1.13 | PP_5076 and PP_5075 | -
PHETA1: Phenylalanine transaminase | 2-Oxoglutarate + L-Phenylalanine <=> L-Glutamate + Phenylpyruvate | cytosol | 2.6.1.1, 2.6.1.42, 2.6.1.5, 2.6.1.57, 2.6.1.58, 2.6.1.9 | PP_3590 or PP_1972 | -
PSERT: Phosphoserine transaminase | 3-Phosphohydroxypyruvate + L-Glutamate <=> 2-Oxoglutarate + O-Phospho-L-serine | cytosol | 2.6.1.52 | PP_1768 | -
TAUDO: Taurine dioxygenase | 2-Oxoglutarate + O2 + Taurine => Aminoacetaldehyde + CO2 + H+ + Sulfite + Succinate | cytosol | 1.14.11.17 | PP_0230 | -
SULR: Sulfite reductase (NADPH2) | 5 H+ + 3 NADPH + Sulfite => 3 H2O + Hydrogen sulfide + 3 NADP+ | cytosol | 1.8.1.2 | PP_2371 and PP_0860 | -
CYSS: Cysteine synthase | O-Acetyl-L-serine + Hydrogen sulfide => Acetate + L-Cysteine + H+ | cytosol | 2.5.1.47, 2.5.1.65 | PP_1654 or PP_4571 | -
CYSTRS: Cysteinyl-tRNA synthetase | ATP + L-Cysteine + TRNA(Cys) => AMP + L-Cysteinyl-tRNA(Cys) + Diphosphate | cytosol | 6.1.1.15, 6.1.1.16 | PP_2905 | -
PPNCL: Phosphopantothenate-cysteine ligase | D-4'-Phosphopantothenate + CTP + L-Cysteine => N-((R)-4-Phosphopantothenoyl)-L-cysteine + CDP + H+ + Phosphate | cytosol | 6.3.2.5 | PP_5285 | -
PPCDC: Phosphopantothenoylcysteine decarboxylase | N-((R)-4-Phosphopantothenoyl)-L-cysteine + H+ => CO2 + Pantetheine 4'-phosphate | cytosol | 4.1.1.36 | PP_5285 | -
PTPATi: Pantetheine-phosphate adenylyltransferase | ATP + H+ + Pantetheine 4'-phosphate <=> Dephospho-CoA + Diphosphate | cytosol | 2.7.7.3 | PP_5123 | -
DPCOAK: Dephospho-CoA kinase | ATP + Dephospho-CoA => ADP + CoA + H+ | cytosol | 2.7.1.24 | PP_0631 | -
CYTK1: Cytidylate kinase (CMP) | ATP + CMP <=> ADP + CDP | cytosol | 2.7.4.14, 2.7.4.25 | PP_1771 | -
NDPK3: Nucleoside-diphosphate kinase (ATP:CDP) | ATP + CDP <=> ADP + CTP | cytosol | 2.7.4.6 | PP_0849 | -
DASYN120: CDP-diacylglycerol synthetase (n-C12:0) | CTP + H+ + 1,2-didodecanoyl-sn-glycerol 3-phosphate => CDP-1,2-didodecanoylglycerol + Diphosphate | cytosol | 2.7.7.41 | PP_1596 | -
PGSA120: Phosphatidylglycerol synthase (n-C12:0) | CDP-1,2-didodecanoylglycerol + Glycerol 3-phosphate => CMP + H+ + Phosphatidylglycerophosphate (didodecanoyl, n-C12:0) | cytosol | 2.7.8.5 | PP_4097 | -
PGP120abcpp: Phosphatidylglycerophosphate transport via ABC system (n-C12:0, periplasm) | ATP [cytosol] + H2O [cytosol] + Phosphatidylglycerophosphate (didodecanoyl, n-C12:0) [cytosol] => ADP [cytosol] + H+ [cytosol] + Phosphatidylglycerophosphate (didodecanoyl, n-C12:0) [periplasm] + Phosphate [cytosol] | several | - | PP_4935 | -
PGPP120pp: Phosphatidylglycerol phosphate phosphatase (periplasm, n-C14:0) | H2O + Phosphatidylglycerophosphate (didodecanoyl, n-C12:0) => Phosphatidylglycerol (didodecanoyl, n-C12:0) + Phosphate | periplasm | 3.1.3.27 | PP_0520 | -
CLPNS120pp: Cardiolipin synthase (periplasmic, n-C12:0) | 2 Phosphatidylglycerol (didodecanoyl, n-C12:0) <=> Cardiolipin (tetradodecanoyl, n-C12:0) + Glycerol | periplasm | - | PP_5364 | -
CLPNS160pp: Cardiolipin synthase (periplasmic, n-C16:0) | 2 Phosphatidylglycerol (dihexadecanoyl, n-C16:0) <=> Cardiolipin (tetrahexadecanoyl, n-C16:0) + Glycerol | periplasm | - | PP_5364 | -
CLPNS161pp: Cardiolipin synthase (periplasmic, n-C16:1) | 2 Phosphatidylglycerol (dihexadec-9-enoyl, n-C16:1) <=> Cardiolipin (tetrahexadec-9-enoyl, n-C16:1) + Glycerol | periplasm | - | PP_5364 | -
CLPNS180pp: Cardiolipin synthase (periplasmic, n-C18:0) | 2 Phosphatidylglycerol (dioctadecanoyl, n-C18:0) <=> Cardiolipin (tetraoctadecanoyl, n-C18:0) + Glycerol | periplasm | - | PP_5364 | -
CLPNS181pp: Cardiolipin synthase (periplasmic, n-C18:1) | 2 Phosphatidylglycerol (dioctadec-11-enoyl, n-C18:1) <=> Cardiolipin (tetraoctadec-11-enoyl, n-C18:1) + Glycerol | periplasm | - | PP_5364 | -
GLYCtex: Glycerol transport via diffusion (extracellular to periplasm) | Glycerol [extracellular space] <=> Glycerol [periplasm] | several | - | PP_1019 or PP_1445 | -
GLYCtpp: Glycerol transport via channel (periplasm) | Glycerol [cytosol] <=> Glycerol [periplasm] | several | - | PP_1076 | -
PGPP120: Phosphatidylglycerol phosphate phosphatase (n-C14:0) | H2O + Phosphatidylglycerophosphate (didodecanoyl, n-C12:0) => Phosphatidylglycerol (didodecanoyl, n-C12:0) + Phosphate | cytosol | 3.1.3.27 | PP_0520 | -
PSSA120: Phosphatidylserine syntase (n-C12:0) | CDP-1,2-didodecanoylglycerol + L-Serine => CMP + H+ + Phosphatidylserine (didodecanoyl, n-C12:0) | cytosol | 2.7.8.8 | PP_3664 or PP_4677 | -
PSD120: Phosphatidylserine decarboxylase (n-C12:0) | H+ + Phosphatidylserine (didodecanoyl, n-C12:0) => CO2 + Phosphatidylethanolamine (didodecanoyl, n-C12:0) | cytosol | 4.1.1.65 | PP_4908 | -
PE120abcpp: Phosphatidylethanolamine transport via ABC system (n-C12:0, periplasm) | ATP [cytosol] + H2O [cytosol] + Phosphatidylethanolamine (didodecanoyl, n-C12:0) [cytosol] => ADP [cytosol] + H+ [cytosol] + Phosphatidylethanolamine (didodecanoyl, n-C12:0) [periplasm] + Phosphate [cytosol] | several | - | PP_4935 | -
DASYN160: CDP-diacylglycerol synthetase (n-C16:0) | CTP + H+ + 1,2-dihexadecanoyl-sn-glycerol 3-phosphate => CDP-1,2-dihexadecanoylglycerol + Diphosphate | cytosol | 2.7.7.41 | PP_1596 | -
PGSA160: Phosphatidylglycerol synthase (n-C16:0) | CDP-1,2-dihexadecanoylglycerol + Glycerol 3-phosphate => CMP + H+ + Phosphatidylglycerophosphate (dihexadecanoyl, n-C16:0) | cytosol | 2.7.8.5 | PP_4097 | -
PGP160abcpp: Phosphatidylglycerophosphate transport via ABC system (n-C16:0, periplasm) | ATP [cytosol] + H2O [cytosol] + Phosphatidylglycerophosphate (dihexadecanoyl, n-C16:0) [cytosol] => ADP [cytosol] + H+ [cytosol] + Phosphatidylglycerophosphate (dihexadecanoyl, n-C16:0) [periplasm] + Phosphate [cytosol] | several | - | PP_4935 | -
PGPP160pp: Phosphatidylglycerol phosphate phosphatase (periplasm, n-C16:0) | H2O + Phosphatidylglycerophosphate (dihexadecanoyl, n-C16:0) => Phosphatidylglycerol (dihexadecanoyl, n-C16:0) + Phosphate | periplasm | 3.1.3.27 | PP_0520 | -
PGPP160: Phosphatidylglycerol phosphate phosphatase (n-C16:0) | H2O + Phosphatidylglycerophosphate (dihexadecanoyl, n-C16:0) => Phosphatidylglycerol (dihexadecanoyl, n-C16:0) + Phosphate | cytosol | 3.1.3.27 | PP_0520 | -
PSSA160: Phosphatidylserine syntase (n-C16:0) | CDP-1,2-dihexadecanoylglycerol + L-Serine => CMP + H+ + Phosphatidylserine (dihexadecanoyl, n-C16:0) | cytosol | 2.7.8.8 | PP_3664 or PP_4677 | -
PSD160: Phosphatidylserine decarboxylase (n-C16:0) | H+ + Phosphatidylserine (dihexadecanoyl, n-C16:0) => CO2 + Phosphatidylethanolamine (dihexadecanoyl, n-C16:0) | cytosol | 4.1.1.65 | PP_4908 | -
PE160abcpp: Phosphatidylethanolamine transport via ABC system (n-C16:0, periplasm) | ATP [cytosol] + H2O [cytosol] + Phosphatidylethanolamine (dihexadecanoyl, n-C16:0) [cytosol] => ADP [cytosol] + H+ [cytosol] + Phosphatidylethanolamine (dihexadecanoyl, n-C16:0) [periplasm] + Phosphate [cytosol] | several | - | PP_4935 | -
DASYN161: CDP-diacylglycerol synthetase (n-C16:1) | CTP + H+ + 1,2-dihexadec-9-enoyl-sn-glycerol 3-phosphate => CDP-1,2-dihexadec-9-enoylglycerol + Diphosphate | cytosol | 2.7.7.41 | PP_1596 | -
PGSA161: Phosphatidylglycerol synthase (n-C16:1) | CDP-1,2-dihexadec-9-enoylglycerol + Glycerol 3-phosphate => CMP + H+ + Phosphatidylglycerophosphate (dihexadec-9-enoyl, n-C16:1) | cytosol | 2.7.8.5 | PP_4097 | -
PGP161abcpp: Phosphatidylglycerophosphate transport via ABC system (n-C16:1, periplasm) | ATP [cytosol] + H2O [cytosol] + Phosphatidylglycerophosphate (dihexadec-9-enoyl, n-C16:1) [cytosol] => ADP [cytosol] + H+ [cytosol] + Phosphatidylglycerophosphate (dihexadec-9-enoyl, n-C16:1) [periplasm] + Phosphate [cytosol] | several | - | PP_4935 | -
PGPP161pp: Phosphatidylglycerol phosphate phosphatase (periplasm, n-C16:1) | H2O + Phosphatidylglycerophosphate (dihexadec-9-enoyl, n-C16:1) => Phosphatidylglycerol (dihexadec-9-enoyl, n-C16:1) + Phosphate | periplasm | 3.1.3.27 | PP_0520 | -
PGPP161: Phosphatidylglycerol phosphate phosphatase (n-C16:1) | H2O + Phosphatidylglycerophosphate (dihexadec-9-enoyl, n-C16:1) => Phosphatidylglycerol (dihexadec-9-enoyl, n-C16:1) + Phosphate | cytosol | 3.1.3.27 | PP_0520 | -
PSSA161: Phosphatidylserine syntase (n-C16:1) | CDP-1,2-dihexadec-9-enoylglycerol + L-Serine => CMP + H+ + Phosphatidylserine (dihexadec-9-enoyl, n-C16:1) | cytosol | 2.7.8.8 | PP_3664 or PP_4677 | -
PSD161: Phosphatidylserine decarboxylase (n-C16:1) | H+ + Phosphatidylserine (dihexadec-9-enoyl, n-C16:1) => CO2 + Phosphatidylethanolamine (dihexadec-9enoyl, n-C16:1) | cytosol | 4.1.1.65 | PP_4908 | -
PE161abcpp: Phosphatidylethanolamine transport via ABC system (n-C16:1, periplasm) | ATP [cytosol] + H2O [cytosol] + Phosphatidylethanolamine (dihexadec-9enoyl, n-C16:1) [cytosol] => ADP [cytosol] + H+ [cytosol] + Phosphatidylethanolamine (dihexadec-9enoyl, n-C16:1) [periplasm] + Phosphate [cytosol] | several | - | PP_4935 | -
DASYN180: CDP-diacylglycerol synthetase (n-C18:0) | CTP + H+ + 1,2-dioctadecanoyl-sn-glycerol 3-phosphate => CDP-1,2-dioctadecanoylglycerol + Diphosphate | cytosol | 2.7.7.41 | PP_1596 | -
PGSA180: Phosphatidylglycerol synthase (n-C18:0) | CDP-1,2-dioctadecanoylglycerol + Glycerol 3-phosphate => CMP + H+ + Phosphatidylglycerophosphate (dioctadecanoyl, n-C18:0) | cytosol | 2.7.8.5 | PP_4097 | -
PGP180abcpp: Phosphatidylglycerophosphate transport via ABC system (n-C18:0, periplasm) | ATP [cytosol] + H2O [cytosol] + Phosphatidylglycerophosphate (dioctadecanoyl, n-C18:0) [cytosol] => ADP [cytosol] + H+ [cytosol] + Phosphatidylglycerophosphate (dioctadecanoyl, n-C18:0) [periplasm] + Phosphate [cytosol] | several | - | PP_4935 | -
PGPP180pp: Phosphatidylglycerol phosphate phosphatase (periplasm, n-C18:0) | H2O + Phosphatidylglycerophosphate (dioctadecanoyl, n-C18:0) => Phosphatidylglycerol (dioctadecanoyl, n-C18:0) + Phosphate | periplasm | 3.1.3.27 | PP_0520 | -
PGPP180: Phosphatidylglycerol phosphate phosphatase (n-C18:0) | H2O + Phosphatidylglycerophosphate (dioctadecanoyl, n-C18:0) => Phosphatidylglycerol (dioctadecanoyl, n-C18:0) + Phosphate | cytosol | 3.1.3.27 | PP_0520 | -
PSSA180: Phosphatidylserine syntase (n-C18:0) | CDP-1,2-dioctadecanoylglycerol + L-Serine => CMP + H+ + Phosphatidylserine (dioctadecanoyl, n-C18:0) | cytosol | 2.7.8.8 | PP_3664 or PP_4677 | -
PSD180: Phosphatidylserine decarboxylase (n-C18:0) | H+ + Phosphatidylserine (dioctadecanoyl, n-C18:0) => CO2 + Phosphatidylethanolamine (dioctadecanoyl, n-C18:0) | cytosol | 4.1.1.65 | PP_4908 | -
PE180abcpp: Phosphatidylethanolamine transport via ABC system (n-C18:0, periplasm) | ATP [cytosol] + H2O [cytosol] + Phosphatidylethanolamine (dioctadecanoyl, n-C18:0) [cytosol] => ADP [cytosol] + H+ [cytosol] + Phosphatidylethanolamine (dioctadecanoyl, n-C18:0) [periplasm] + Phosphate [cytosol] | several | - | PP_4935 | -
DASYN181: CDP-diacylglycerol synthetase (n-C18:1) | CTP + H+ + 1,2-dioctadec-11-enoyl-sn-glycerol 3-phosphate => CDP-1,2-dioctadec-11-enoylglycerol + Diphosphate | cytosol | 2.7.7.41 | PP_1596 | -
PGSA181: Phosphatidylglycerol synthase (n-C18:1) | CDP-1,2-dioctadec-11-enoylglycerol + Glycerol 3-phosphate => CMP + H+ + Phosphatidylglycerophosphate (dioctadec-11-enoyl, n-C18:1) | cytosol | 2.7.8.5 | PP_4097 | -
PGP181abcpp: Phosphatidylglycerophosphate transport via ABC system (n-C18:1, periplasm) | ATP [cytosol] + H2O [cytosol] + Phosphatidylglycerophosphate (dioctadec-11-enoyl, n-C18:1) [cytosol] => ADP [cytosol] + H+ [cytosol] + Phosphatidylglycerophosphate (dioctadec-11-enoyl, n-C18:1) [periplasm] + Phosphate [cytosol] | several | - | PP_4935 | -
PGPP181pp: Phosphatidylglycerol phosphate phosphatase (periplasm, n-C18:1) | H2O + Phosphatidylglycerophosphate (dioctadec-11-enoyl, n-C18:1) => Phosphatidylglycerol (dioctadec-11-enoyl, n-C18:1) + Phosphate | periplasm | 3.1.3.27 | PP_0520 | -
PGPP181: Phosphatidylglycerol phosphate phosphatase (n-C18:1) | H2O + Phosphatidylglycerophosphate (dioctadec-11-enoyl, n-C18:1) => Phosphatidylglycerol (dioctadec-11-enoyl, n-C18:1) + Phosphate | cytosol | 3.1.3.27 | PP_0520 | -
PSSA181: Phosphatidylserine syntase (n-C18:1) | CDP-1,2-dioctadec-11-enoylglycerol + L-Serine => CMP + H+ + Phosphatidylserine (dioctadec-11-enoyl, n-C18:1) | cytosol | 2.7.8.8 | PP_3664 or PP_4677 | -
PSD181: Phosphatidylserine decarboxylase (n-C18:1) | H+ + Phosphatidylserine (dioctadec-11-enoyl, n-C18:1) => CO2 + Phosphatidylethanolamine (dioctadec-11-enoyl, n-C18:1) | cytosol | 4.1.1.65 | PP_4908 | -
PE181abcpp: Phosphatidylethanolamine transport via ABC system (n-C18:1, periplasm) | ATP [cytosol] + H2O [cytosol] + Phosphatidylethanolamine (dioctadec-11-enoyl, n-C18:1) [cytosol] => ADP [cytosol] + H+ [cytosol] + Phosphatidylethanolamine (dioctadec-11-enoyl, n-C18:1) [periplasm] + Phosphate [cytosol] | several | - | PP_4935 | -
DCTPD2: DCTP deaminase | CTP + H2O + H+ => Ammonium + UTP | cytosol | 3.5.4.13 | PP_1100 | -
CTPS2: CTP synthase (glutamine) | ATP + L-Glutamine + H2O + UTP => ADP + CTP + L-Glutamate + 2 H+ + Phosphate | cytosol | 6.3.4.2 | PP_1610 | -
TYRTA: Tyrosine transaminase | 2-Oxoglutarate + L-Tyrosine <=> 3-(4-Hydroxyphenyl)pyruvate + L-Glutamate | cytosol | 2.6.1.1, 2.6.1.5, 2.6.1.57, 2.6.1.9 | PP_3590 or PP_1972 | -
34HPPOR: 4 Hydroxyphenylpyruvateoxygen oxidoreductase | 3-(4-Hydroxyphenyl)pyruvate + O2 => CO2 + Homogentisate | cytosol | 1.13.11.27 | PP_3433 | -
HGNTOR: Homogentisateoxygen 1 2 oxidoreductase  decyclizing | Homogentisate + O2 => 4 Maleylacetoacetate + H+ | cytosol | 1.13.11.5 | PP_4621 | -
MACACI: Maleylacetoacetate isomerase | 4 Maleylacetoacetate => 4 Fumarylacetoacetate | cytosol | 5.2.1.2 | PP_4619 | -
FUMAC: Fumarylacetoacetase | 4 Fumarylacetoacetate + H2O => Acetoacetate + Fumarate + H+ | cytosol | 3.7.1.2 | PP_4620 | -
BDH: 3-HYDROXYBUTYRATE-DEHYDROGENASE-RXN | (R)-3-Hydroxybutanoate + NAD+ <=> Acetoacetate + H+ + NADH | cytosol | 1.1.1.30 | PP_3073 | -
OCOAT1: 3-oxoacid CoA-transferase (Succinyl-CoA: acetoacetate) | Acetoacetate + Succinyl-CoA => Acetoacetyl-CoA + Succinate | cytosol | 2.8.3.5 | PP_3122 and PP_3123 | -
SHSL2r: O-succinylhomoserine lyase (H2S) | Hydrogen sulfide + O-Succinyl-L-homoserine <=> H+ + L-Homocysteine + Succinate | cytosol | 2.5.1.-, 2.5.1.48 | PP_0659 or PP_4594 | -
MHPGLUT: 5 methyltetrahydropteroyltriglutamate homocysteine S methyltransferase | L-Homocysteine + 5 Methyltetrahydropteroyltri L glutamate C25H36N8O12 <=> Tetrahydropteroyltri L glutamate C24H34N8O12 + L-Methionine | cytosol | 2.1.1.14 | PP_2698 | -
METTRS: Methionyl-tRNA synthetase | ATP + L-Methionine + TRNA(Met) => AMP + L-Methionyl-tRNA (Met) + Diphosphate | cytosol | 6.1.1.10 | PP_1097 | -
FMETTRS: Methionyl-tRNA formyltransferase | 10-Formyltetrahydrofolate + L-Methionyl-tRNA (Met) => N-Formylmethionyl-tRNA + H+ + 5,6,7,8-Tetrahydrofolate | cytosol | 2.1.2.9 | PP_0067 | -
GHMT2r: Glycine hydroxymethyltransferase, reversible | L-Serine + 5,6,7,8-Tetrahydrofolate <=> Glycine + H2O + 5,10-Methylenetetrahydrofolate | cytosol | 2.1.2.1 | PP_0671 or PP_0322 | -
GLYabcpp: Glycine transport via ABC system | ATP [cytosol] + Glycine [periplasm] + H2O [cytosol] <=> ADP [cytosol] + Glycine [cytosol] + H+ [cytosol] + Phosphate [cytosol] | several | - | PP_1297 and PP_1300 and PP_1298 and PP_1299 | -
GLYCL: Glycine Cleavage System | Glycine + NAD+ + 5,6,7,8-Tetrahydrofolate => CO2 + 5,10-Methylenetetrahydrofolate + NADH + Ammonium | cytosol | 1.4.4.2, 1.8.1.4, 2.1.2.10 | (PP_0989 and PP_0988 and PP_4187 and PP_0986) or (PP_4187 and PP_5193 and PP_5192 and PP_5194) | -
GLYCL_2: Glycine cleavage system, cytosol | CO2 + 5,10-Methylenetetrahydrofolate + NADH + Ammonium => Glycine + NAD+ + 5,6,7,8-Tetrahydrofolate | cytosol | 1.4.4.2, 1.8.1.4, 2.1.2.10 | PP_5194 or PP_0986 | -
GLYTRS: Glycyl-tRNA synthetase | ATP + Glycine + TRNA(Gly) => AMP + Glycyl-tRNA(Gly) + Diphosphate | cytosol | 6.1.1.14 | PP_0060 and PP_0061 | -
PRAGSr: Phosphoribosylglycinamide synthase | ATP + Glycine + 5-Phospho-beta-D-ribosylamine => ADP + N1-(5-Phospho-D-ribosyl)glycinamide + H+ + Phosphate | cytosol | 6.3.4.13 | PP_4823 | -
GART: GAR transformylase-T | ATP + Formate + N1-(5-Phospho-D-ribosyl)glycinamide => ADP + N2-Formyl-N1-(5-phospho-D-ribosyl)glycinamide + H+ + Phosphate | cytosol | 2.1.2.- | PP_1457 | -
THRA: Threonine aldolase | L-Threonine <=> Acetaldehyde + Glycine | cytosol | 4.1.2.48, 4.1.2.5 | PP_0321 | -
ALCD2ir: Alcohol dehydrogenase  reverse rxn  acetaldehyde   ethanol | Acetaldehyde + H+ + NADH => Ethanol + NAD+ | cytosol | 1.1.1.1, 1.1.1.71 | PP_3839 | -
ALCDkt | Ethanol + Pyrroloquinoline-quinone => Acetaldehyde + Reduced pyrroloquinoline-quinone | cytosol | 1.1.1.1, 1.1.99.8 | PP_2674 | -
ALDD2x_copy1: Aldehyde dehydrogenase (acetaldehyde, NAD) | Acetaldehyde + H2O + NAD+ => Acetate + 2 H+ + NADH | cytosol | 1.2.1.3, 1.2.1.5 | PP_3463 or PP_2680 or PP_5258 or PP_2694 or PP_0545 or PP_2589 | -
THRA2: L-allo-Threonine Aldolase | L-Allo-threonine <=> Acetaldehyde + Glycine | cytosol | - | PP_0321 | -
MOHMT: 3-methyl-2-oxobutanoate hydroxymethyltransferase | 3-Methyl-2-oxobutanoate + H2O + 5,10-Methylenetetrahydrofolate => 2-Dehydropantoate + 5,6,7,8-Tetrahydrofolate | cytosol | 2.1.2.11 | PP_4699 | -
DPR: 2-dehydropantoate 2-reductase | 2-Dehydropantoate + H+ + NADPH => NADP+ + (R)-Pantoate | cytosol | 1.1.1.169 | PP_2325 or PP_2998 or PP_1351 | -
PANTS: Pantothenate synthase | Beta-Alanine + ATP + (R)-Pantoate => AMP + H+ + (R)-Pantothenate + Diphosphate | cytosol | 6.3.2.1 | PP_4700 | -
PNTK: Pantothenate kinase | ATP + (R)-Pantothenate => D-4'-Phosphopantothenate + ADP + H+ | cytosol | 2.7.1.33 | PP_0438 | -
MTHFD: Methylenetetrahydrofolate dehydrogenase (NADP) | 5,10-Methylenetetrahydrofolate + NADP+ <=> 5,10-Methenyltetrahydrofolate + NADPH | cytosol | 1.5.1.5 | PP_2265 or PP_1945 | -
MTHFC: Methenyltetrahydrofolate cyclohydrolase | H2O + 5,10-Methenyltetrahydrofolate <=> 10-Formyltetrahydrofolate + H+ | cytosol | 3.5.4.9 | PP_2265 or PP_1945 | -
FTHFD: Formyltetrahydrofolate deformylase | 10-Formyltetrahydrofolate + H2O => Formate + H+ + 5,6,7,8-Tetrahydrofolate | cytosol | 3.5.1.10 | PP_1943 or PP_0327 or PP_1367 | -
FDH: Formate dehydrogenase | Formate + NAD+ => CO2 + NADH | cytosol | 1.2.1.2 | (PP_2183 and PP_2186 and PP_2185 and PP_2184) or (PP_0492 and PP_0491 and PP_0490) | -
MTHFR3: 5 10 methylenetetrahydrofolatereductase  NADPH | 2 H+ + 5,10-Methylenetetrahydrofolate + NADPH => 5-Methyltetrahydrofolate + NADP+ | cytosol | 1.5.1.20 | PP_4977 | -
TMDS: Thymidylate synthase | DUMP + 5,10-Methylenetetrahydrofolate => 7,8-Dihydrofolate + DTMP | cytosol | 2.1.1.45 | PP_5141 | -
DTMPK: DTMP kinase | ATP + DTMP <=> ADP + DTDP | cytosol | 2.7.4.12, 2.7.4.13, 2.7.4.9 | PP_3363 | -
NDPK4: Nucleoside-diphosphate kinase (ATP:dTDP) | ATP + DTDP <=> ADP + DTTP | cytosol | 2.7.4.6 | PP_0849 | -
NTD5: 5'-nucleotidase (dTMP) | DTMP + H2O => Phosphate + Thymidine | cytosol | 3.1.3.35, 3.1.3.5, 3.1.3.89 | PP_1620 | -
SSALy: Succinate-semialdehyde dehydrogenase (NADP) | H2O + NADP+ + Succinic semialdehyde <=> 2 H+ + NADPH + Succinate | cytosol | 1.2.1.16, 1.2.1.79 | PP_0213 | -
SUCD1: Succinate dehydrogenase | FAD + Succinate <=> FADH2 + Fumarate | cytosol | 1.3.5.1 | PP_4192 and PP_4193 and PP_4190 and PP_4191 | -
ADSL1r: Adenylsuccinate lyase | N6-(1,2-Dicarboxyethyl)-AMP <=> AMP + Fumarate | cytosol | 4.3.2.2 | PP_4016 | -
SUCDi: Succinate dehydrogenase (irreversible) | Ubiquinone-8 + Succinate => Fumarate + Ubiquinol-8 | cytosol | - | PP_4192 and PP_4193 and PP_4190 and PP_4191 | -
SUCOAS: Succinyl-CoA synthetase (ADP-forming) | ATP + CoA + Succinate <=> ADP + Phosphate + Succinyl-CoA | cytosol | 6.2.1.5 | PP_4185 and PP_4186 | -
UNK3: 2-keto-4-methylthiobutyrate transamination | 2-keto-4-methylthiobutyrate + L-Glutamate => 2-Oxoglutarate + L-Methionine | cytosol | 2.6.1.5, 2.6.1.57 | PP_3590 or PP_1972 | -
VALTA: Valine transaminase | 2-Oxoglutarate + L-Valine <=> 3-Methyl-2-oxobutanoate + L-Glutamate | cytosol | 2.6.1.42, 2.6.1.6 | PP_3511 | -
OIVD2: 2-oxoisovalerate dehydrogenase (acylating; 3-methyl-2-oxobutanoate) | 3-Methyl-2-oxobutanoate + CoA + NAD+ => CO2 + Isobutyryl-CoA + NADH | cytosol | 1.2.1.25 | PP_4401 and PP_4402 and PP_4403 and PP_4404 | -
GALUi: UTP-glucose-1-phosphate uridylyltransferase (irreversible) | D-Glucose 1-phosphate + H+ + UTP <=> Diphosphate + UDPglucose | cytosol | 2.7.7.64, 2.7.7.9 | PP_3821 | -
NDPK2: Nucleoside-diphosphate kinase (ATP:UDP) | ATP + UDP <=> ADP + UTP | cytosol | 2.7.4.6 | PP_0849 | -